Unassigned in Acinetobacter baumannii NIPH 146
Subsystem of AGORA2 Acinetobacter baumannii NIPH 146, a genome-scale metabolic model of Acinetobacter baumannii NIPH 146, version 2.01. It holds 5 reactions and 4 genes.

1. Propanoate:CoA ligase (AMP-forming) irreversible (r0318i)
   ATP + H+ + Propionate => Propinol adenylate + Diphosphate  (cytosol)
   Genes: F979_RS05775

2. Propinol Adenylate:Coa Ligase (AMP-Forming) Ec:6.2.1.17 Ec:6.2.1.1 (r0220)
   Propinol adenylate + CoA <=> AMP + H+ + Propanoyl-CoA  (cytosol)
   Genes: F979_RS05775

3. ATP:(R)-Glycerate 3-Phosphotransferase Ec:2.7.1.31 (r0339)
   ATP + D-glycerate => 3-Phospho-D-glycerate + ADP + H+  (cytosol)
   Genes: F979_RS20915

4. Isocitrate:NADP+ Oxidoreductase (Decarboxylating) Ec:1.1.1.42 (r0422)
   Isocitrate + NADP+ <=> oxalatosuccinate(3-) + H+ + NADPH  (cytosol)
   Genes: F979_RS20280 or F979_RS20270

5. Oxalosuccinate:NADP+ Oxidoreductase (Decarboxylating) Ec:1.1.1.42 (r0082)
   oxalatosuccinate(3-) + H+ => 2-Oxoglutarate + CO2  (cytosol)
   Genes: F979_RS20270 or F979_RS20280

Genes: F979_RS20270, F979_RS20280, F979_RS05775, F979_RS20915